One subsystem of 2014_09_19_dead (marichards/methanococcus), a genome-scale metabolic model of an organism or community that the file does not name: 10 reactions and 12 genes.
The model file names no subsystems; reactions are grouped by the subsystem or pathway that their identifiers have in BiGG, VMH, KEGG or MetaCyc, so a group may be only a fragment of its pathway.

1. 5-Amino-2-oxopentanoate:2-oxoglutarate aminotransferase, EC 2.6.1.9
   2-Oxoglutarate + L-histidinol-phosphate ⇌ L-Glutamate + imidazole_acetol-phosphate  (cytosol)
   Genes: mmp1216 and mmp1527
   KEGG R03243

2. 1-(5-Phospho-D-ribosyl)-ATP:pyrophosphate phosphoribosyl-transferase, EC 2.4.2.17
   ATP + PRPP → PPi + Phosphoribosyl-ATP  (cytosol)
   Genes: mmp0947
   KEGG R01071

3. Phosphoribosyl-ATP pyrophosphohydrolase, EC 3.6.1.31
   H2O + Phosphoribosyl-ATP → PPi + Phosphoribosyl-AMP  (cytosol)
   Genes: mmp0280 and mmp0051
   KEGG R04035

4. 1-(5-phospho-D-ribosyl)-AMP 1,6-hydrolase, EC 3.5.4.19
   H2O + Phosphoribosyl-AMP ⇌ phosphoribosylformiminoaicar-phosphate  (cytosol)
   Genes: mmp0280 and mmp0051
   KEGG R04037

5. N-(5'-Phospho-D-ribosylformimino)-5-amino-1-, EC 5.3.1.16
   phosphoribosylformiminoaicar-phosphate ⇌ phosphoribulosylformimino-AICAR-phosphate  (cytosol)
   Genes: mmp0417
   KEGG R04640

6. Imidazole-glycerol-3-phosphate synthase, EC 2.4.2.-, 4.1.3.-, 4.3.2.10
   L-Glutamine + phosphoribulosylformimino-AICAR-phosphate → H + L-Glutamate + AICAR + D-erythro-imidazol-glycerol-phosphate  (cytosol)
   Genes: (mmp0256 or mmp1082) and (mmp1722 or mmp1083)
   KEGG R04558

7. D-erythro-1-(Imidazol-4-yl)glycerol 3-phosphate hydro-lyase, EC 4.2.1.19
   D-erythro-imidazol-glycerol-phosphate → H2O + imidazole_acetol-phosphate  (cytosol)
   Genes: mmp0548
   KEGG R03457

8. L-Histidinol-phosphate phosphohydrolase, EC 3.1.3.15
   H2O + L-histidinol-phosphate → H + Phosphate + L-Histidinol  (cytosol)
   Genes: mmp0548
   KEGG R03013

9. L-Histidinol:NAD+ oxidoreductase, EC 1.1.1.23
   NAD + L-Histidinol ⇌ H + NADH + L-Histidinal  (cytosol)
   Genes: mmp0968
   KEGG R03012

10. L-Histidinal:NAD+ oxidoreductase, EC 1.1.1.23
   H2O + NAD + L-Histidinal → 2 H + NADH + L-Histidine  (cytosol)
   Genes: mmp0968
   KEGG R01163

Genes: mmp0280, mmp0051, mmp0417, mmp1216, mmp1527, mmp0968, mmp0548, mmp0947, mmp0256, mmp1082, mmp1722, mmp1083

Subsystem: Histidine metabolism